De Novo Triacylglycerol Biosynthesis TG(24:1(15Z)/18:2(9Z,12Z)/20:4(5Z,8Z,11Z,14Z)) (SMP0023975, PW024850)

Organism: Homo sapiens
Category: Metabolic

Summary:
A triglyceride (TG, triacylglycerol, TAG, or triacylglyceride) is an ester derived from glycerol and three fatty acids. Triglycerides are the main constituents of body fat in humans and other animals, as well as vegetable fat. They are also present in the blood to enable the bidirectional transference of adipose fat and blood glucose from the liver, and are a major component of human skin oils. (Wikipedia) De novo biosynthesis of triglycerides is also known as the phosphatidic acid pathway, and it is mainly associated with the liver and adipose tissue. All membrane-localized enzymes are coloured dark green in the image. First, dihydroxyacetone phosphate (or glycerone phosphate) from glycolysis is used by the cytosolic enzyme glycerol-3-phosphate dehydrogenase [NAD(+)] to synthesize sn-glycerol 3-phosphate. Second, the mitochondrial outer membrane enzyme glycerol-3-phosphate acyltransferase esterifies an acyl-group to the sn-1 position of sn-glycerol 3-phosphate to form 1-acyl-sn-glycerol 3-phosphate (lysophosphatidic acid or LPA). The next three steps are localized to the endoplasmic reticulum membrane. The enzyme 1-acyl-sn-glycerol-3-phosphate acyltransferase converts LPA into phosphatidic acid (1,2-diacyl-sn-glycerol 3-phosphate) by esterifying an acyl-group to the sn-2 position of the glycerol backbone. Next, magnesium-dependent phosphatidate phosphatase catalyzes the conversion of phosphatidic acid into diacylglycerol. Last, the enzyme diacylglycerol O-acyltransferase synthesizes triacylglycerol from diacylglycerol and a fatty acyl-CoA.

Reactions:
1. NADH + Dihydroxyacetone phosphate + Hydrogen Ion => NAD + Glycerol 3-phosphate; catalyst: Glycerol-3-phosphate dehydrogenase [NAD(+)], cytoplasmic (GPD1)
2. Nervonoyl-CoA + Glycerol 3-phosphate => Coenzyme A + LPA(24:1(15Z)/0:0); catalyst: Glycerol-3-phosphate acyltransferase 1, mitochondrial (GPAM)
3. Linoleoyl-CoA + LPA(24:1(15Z)/0:0) => Coenzyme A + PA(24:1(15Z)/18:2(9Z,12Z)); catalyst: 1-acyl-sn-glycerol-3-phosphate acyltransferase alpha (AGPAT1)
4. Water + PA(24:1(15Z)/18:2(9Z,12Z)) => DG(24:1(15Z)/18:2(9Z,12Z)/0:0) + Phosphate; catalyst: Phosphatidate phosphatase LPIN1 (LPIN1)
5. Arachidonyl-CoA + DG(24:1(15Z)/18:2(9Z,12Z)/0:0) => Coenzyme A + TG(24:1(15Z)/18:2(9Z,12Z)/20:4(5Z,8Z,11Z,14Z)); catalyst: Diacylglycerol O-acyltransferase 1 (DGAT1)

Linked pathways:
Glycolysis via Dihydroxyacetone phosphate

Proteins:
Glycerol-3-phosphate acyltransferase 1, mitochondrial (GPAM, Q9HCL2); Glycerol-3-phosphate dehydrogenase [NAD(+)], cytoplasmic (GPD1, P21695); 1-acyl-sn-glycerol-3-phosphate acyltransferase alpha (AGPAT1, Q99943); Diacylglycerol O-acyltransferase 1 (DGAT1, O75907); Phosphatidate phosphatase LPIN1 (LPIN1, Q14693)

Metabolites:
Arachidonyl-CoA; Coenzyme A; DG(24:1(15Z)/18:2(9Z,12Z)/0:0); Dihydroxyacetone phosphate; Glycerol 3-phosphate; Hydrogen Ion; LPA(24:1(15Z)/0:0); Linoleoyl-CoA; NAD; NADH; Nervonoyl-CoA; PA(24:1(15Z)/18:2(9Z,12Z)); Phosphate; TG(24:1(15Z)/18:2(9Z,12Z)/20:4(5Z,8Z,11Z,14Z)); Water

References:
PMID 18238778, PMID 21873652, PMID 16214399, PMID 8944226, PMID 24549054, PMID 7772607, PMID 14702039, PMID 17974005